A KEGG organism pathway
Organism: Campylobacter jejuni subsp. jejuni M1 (Prokaryotes > Bacteria > Campylobacterota > Campylobacter)
The steps and any description are KEGG's general ones. This genome's genes are matched to them by orthology.

Genes:
glyA1 (CJM1_0380): glycine hydroxymethyltransferase [K00600; EC 2.1.2.1]
CJM1_1189: 5-formyltetrahydrofolate cyclo-ligase [K01934; EC 6.3.3.2]

The pathway described above: Folate transport and metabolism - Campylobacter jejuni subsp. jejuni M1
KEGG pathway cjm04981
Class: Organismal Systems > Digestive system
